mycolate biosynthesis in an organism or community that the file does not name
Subsystem of R_gnavus (DriesClose/Validation-PaRMMoSaHN), a genome-scale metabolic model of an organism or community that the file does not name. It holds 60 reactions and 10 genes.

1. Propanoyl-CoA:carbon-dioxide ligase (ADP-forming), EC 6.4.1.3
   ATP + H2CO3 + Propionyl-CoA → Phosphate + H+ + ADP + D-methylmalonyl-CoA  (cytosol)
   Genes: BPNJPA_07110

2. Dodecanoyl-[acyl-carrier protein]:malonyl-CoA C-acyltransferase(decarboxylating, oxoacyl- and enoyl-reducing), EC 1.3.1.9
   H+ + NADH + (2E)-Dodecenoyl-[acp] → NAD + Dodecanoyl-ACP  (cytosol)
   Genes: BPNJPA_01110 or BPNJPA_01115 or BPNJPA_01120 or BPNJPA_11620 or BPNJPA_12685

3. dodecanoyl-[acyl-carrier-protein]:malonyl-[acyl-carrier-protein] C-acyltransferase (decarboxylating), EC 2.3.1.179, 2.3.1.41
   H+ + Dodecanoyl-ACP + Malonyl-acyl-carrierprotein- → CO2 + 3-oxotetradecanoyl-acp + ACP  (cytosol)
   Genes: BPNJPA_01105 or BPNJPA_01110 or BPNJPA_01115 or BPNJPA_01130 or BPNJPA_11620 or BPNJPA_12685

4. (3R)-3-Hydroxytetradecanoyl-[acyl-carrier-protein]:NADP+ oxidoreductase, EC 2.3.1.85, 2.3.1.86
   NADP + HMA ⇌ H+ + NADPH + 3-oxotetradecanoyl-acp  (cytosol)
   Genes: BPNJPA_01110 or BPNJPA_01115 or BPNJPA_11620 or BPNJPA_12635 or BPNJPA_12685

5. acetyl-CoA:[acyl-carrier-protein] S-acetyltransferase, EC 2.3.1.180
   Acetyl-CoA + ACP ⇌ CoA + Acetyl-ACP  (cytosol)
   Genes: BPNJPA_01110 or BPNJPA_01115 or BPNJPA_01130 or BPNJPA_11620 or BPNJPA_12685

6. Acyl-[acyl-carrier-protein]:malonyl-[acyl-carrier-protein] C-acyltransferase (decarboxylating), EC 2.3.1.179, 2.3.1.41
   H+ + Malonyl-acyl-carrierprotein- + Acetyl-ACP → CO2 + Acetoacetyl-ACP + ACP  (cytosol)
   Genes: BPNJPA_01105 or BPNJPA_01110 or BPNJPA_01115 or BPNJPA_01130 or BPNJPA_11620 or BPNJPA_12685

7. (3R)-3-Hydroxybutanoyl-[acyl-carrier protein]:NADP+ oxidoreductase, EC 2.3.1.85, 2.3.1.86
   NADP + (R)-3-Hydroxybutanoyl-[acyl-carrier protein] ⇌ H+ + NADPH + Acetoacetyl-ACP  (cytosol)
   Genes: BPNJPA_01110 or BPNJPA_01115 or BPNJPA_11620 or BPNJPA_12635 or BPNJPA_12685

8. Malonyl-CoA:[acyl-carrier-protein] S-malonyltransferase, EC 2.3.1.85, 2.3.1.86
   Malonyl-CoA + ACP → CoA + Malonyl-acyl-carrierprotein-  (cytosol)
   Genes: BPNJPA_01110 or BPNJPA_01115 or BPNJPA_11620 or BPNJPA_12685

9. Octanoyl-[acyl-carrier protein]:malonyl-[acyl-carrier-protein] C-acyltransferase (decarboxylating), EC 2.3.1.179, 2.3.1.41
   H+ + Octanoyl-ACP + Malonyl-acyl-carrierprotein- → CO2 + 3-oxodecanoyl-acp + ACP  (cytosol)
   Genes: BPNJPA_01105 or BPNJPA_01110 or BPNJPA_01115 or BPNJPA_01130 or BPNJPA_11620 or BPNJPA_12685

10. (3R)-3-Hydroxydecanoyl-[acyl-carrier-protein]:NADP+ oxidoreductase, EC 2.3.1.85, 2.3.1.86
   H+ + NADPH + 3-oxodecanoyl-acp → NADP + (R)-3-Hydroxydecanoyl-[acyl-carrier protein]  (cytosol)
   Genes: BPNJPA_01110 or BPNJPA_01115 or BPNJPA_11620 or BPNJPA_12635 or BPNJPA_12685

11. (3R)-3-Hydroxybutanoyl-[acyl-carrier-protein] hydro-lyase, EC 2.3.1.85, 2.3.1.86
   (R)-3-Hydroxydecanoyl-[acyl-carrier protein] ⇌ H2O + (2E)-Decenoyl-[acp]  (cytosol)
   Genes: BPNJPA_01095 or BPNJPA_01110 or BPNJPA_01115 or BPNJPA_11620 or BPNJPA_12685

12. Decanoyl-[acyl-carrier protein]:malonyl-CoA C-acyltransferase(decarboxylating, oxoacyl- and enoyl-reducing), EC 1.3.1.9
   H+ + NADH + (2E)-Decenoyl-[acp] → NAD + Decanoyl-ACP  (cytosol)
   Genes: BPNJPA_01110 or BPNJPA_01115 or BPNJPA_01120 or BPNJPA_11620 or BPNJPA_12685

13. Decanoyl-[acyl-carrier protein]:malonyl-[acyl-carrier-protein] C-acyltransferase (decarboxylating), EC 2.3.1.179, 2.3.1.41
   H+ + Decanoyl-ACP + Malonyl-acyl-carrierprotein- → CO2 + 3-oxododecanoyl-acp + ACP  (cytosol)
   Genes: BPNJPA_01105 or BPNJPA_01110 or BPNJPA_01115 or BPNJPA_01130 or BPNJPA_11620 or BPNJPA_12685

14. (3R)-3-Hydroxydodecanoyl-[acyl-carrier-protein]:NADP+ oxidoreductase, EC 2.3.1.85, 2.3.1.86
   NADP + D-3-Hydroxydodecanoyl-[acp] ⇌ H+ + NADPH + 3-oxododecanoyl-acp  (cytosol)
   Genes: BPNJPA_01110 or BPNJPA_01115 or BPNJPA_11620 or BPNJPA_12635 or BPNJPA_12685

15. Tetradecanoyl-[acyl-carrier protein]:malonyl-[acyl-carrier-protein] C-acyltransferase (decarboxylating), EC 2.3.1.179, 2.3.1.41
   H+ + Myristoyl-ACP + Malonyl-acyl-carrierprotein- → CO2 + 3-oxohexadecanoyl-acp + ACP  (cytosol)
   Genes: BPNJPA_01105 or BPNJPA_01110 or BPNJPA_01115 or BPNJPA_01130 or BPNJPA_11620 or BPNJPA_12685

16. (3R)-3-Hydroxypalmitoyl-[acyl-carrier-protein]:NADP+ oxidoreductase, EC 2.3.1.85, 2.3.1.86
   NADP + R-3-hydroxypalmitoyl-acyl-carrierprotein- ⇌ H+ + NADPH + 3-oxohexadecanoyl-acp  (cytosol)
   Genes: BPNJPA_01110 or BPNJPA_01115 or BPNJPA_11620 or BPNJPA_12635 or BPNJPA_12685

17. butyryl-[acyl-carrier protein]:malonyl-[acyl-carrier-protein] C-acyltransferase (decarboxylating), EC 2.3.1.179, 2.3.1.41
   H+ + Butyryl-ACP + Malonyl-acyl-carrierprotein- → CO2 + 3-Oxohexanoyl-[acp] + ACP  (cytosol)
   Genes: BPNJPA_01105 or BPNJPA_01110 or BPNJPA_01115 or BPNJPA_01130 or BPNJPA_11620 or BPNJPA_12685

18. (3R)-3-Hydroxyhexanoyl-[acyl-carrier-protein]:NADP+ oxidoreductase, EC 2.3.1.85, 2.3.1.86
   NADP + D-3-Hydroxyhexanoyl-[acp] ⇌ H+ + NADPH + 3-Oxohexanoyl-[acp]  (cytosol)
   Genes: BPNJPA_01110 or BPNJPA_01115 or BPNJPA_11620 or BPNJPA_12635 or BPNJPA_12685

19. hexanoyl-[acyl-carrier protein]:malonyl-[acyl-carrier-protein] C-acyltransferase (decarboxylating), EC 2.3.1.179, 2.3.1.41
   H+ + Hexanoyl-ACP + Malonyl-acyl-carrierprotein- → CO2 + 3-oxooctanoyl-acp + ACP  (cytosol)
   Genes: BPNJPA_01105 or BPNJPA_01110 or BPNJPA_01115 or BPNJPA_01130 or BPNJPA_11620 or BPNJPA_12685

20. (3R)-3-Hydroxyoctanoyl-[acyl-carrier-protein]:NADP+ oxidoreductase, EC 2.3.1.85, 2.3.1.86
   NADP + (R)-3-Hydroxyoctanoyl-[acyl-carrier protein] ⇌ H+ + NADPH + 3-oxooctanoyl-acp  (cytosol)
   Genes: BPNJPA_01110 or BPNJPA_01115 or BPNJPA_11620 or BPNJPA_12635 or BPNJPA_12685

21. 3-oxoacyl-[acyl-carrier-protein] synthase (n-C12:1), EC 2.3.1.179, 2.3.1.41
   H+ + Malonyl-acyl-carrierprotein- + cis-dec-3-enoyl-[acyl-carrier protein] → CO2 + ACP + 3-oxo-cis-dodec-5-enoyl-[acyl-carrier protein]  (cytosol)
   Genes: BPNJPA_01105

22. 3-oxoacyl-[acyl-carrier-protein] reductase (n-C12:1), EC 1.1.1.100
   H+ + NADPH + 3-oxo-cis-dodec-5-enoyl-[acyl-carrier protein] ⇌ NADP + (R)-3-hydroxy-cis-dodec-5-enoyl-[acyl-carrier protein]  (cytosol)
   Genes: BPNJPA_01110 or BPNJPA_12635

23. 3-hydroxyacyl-[acyl-carrier-protein] dehydratase (n-C12:1), EC 4.2.1.59, 4.2.1.58, 4.2.1.60, 4.2.1.61
   (R)-3-hydroxy-cis-dodec-5-enoyl-[acyl-carrier protein] → H2O + trans-3-cis-5-dodecenoyl-[acyl-carrier protein]  (cytosol)
   Genes: BPNJPA_01095

24. enoyl-[acyl-carrier-protein] reductase (NADH) (n-C12:1), EC 1.3.1.9
   H+ + NADH + trans-3-cis-5-dodecenoyl-[acyl-carrier protein] ⇌ NAD + cis-dodec-5-enoyl-[acyl-carrier protein]  (cytosol)
   Genes: BPNJPA_01120

25. 3-oxoacyl-[acyl-carrier-protein] synthase (n-C14:1), EC 2.3.1.179, 2.3.1.41
   H+ + Malonyl-acyl-carrierprotein- + cis-dodec-5-enoyl-[acyl-carrier protein] → CO2 + ACP + 3-oxo-cis-myristol-7-eoyl-[acyl-carrier protein]  (cytosol)
   Genes: BPNJPA_01105

26. 3-oxoacyl-[acyl-carrier-protein] reductase (n-C14:1), EC 1.1.1.100
   H+ + NADPH + 3-oxo-cis-myristol-7-eoyl-[acyl-carrier protein] ⇌ NADP + (R)-3-hydroxy-cis-myristol-7-eoyl-[acyl-carrier protein]  (cytosol)
   Genes: BPNJPA_01110 or BPNJPA_12635

27. 3-hydroxyacyl-[acyl-carrier-protein] dehydratase (n-C14:1), EC 4.2.1.59, 4.2.1.58, 4.2.1.60, 4.2.1.61
   (R)-3-hydroxy-cis-myristol-7-eoyl-[acyl-carrier protein] → H2O + trans-3-cis-7-myristoleoyl-[acyl-carrier protein]  (cytosol)
   Genes: BPNJPA_01095

28. enoyl-[acyl-carrier-protein] reductase (NADH) (n-C14:1), EC 1.3.1.9
   H+ + NADH + trans-3-cis-7-myristoleoyl-[acyl-carrier protein] ⇌ NAD + Tetradecenoyl-ACP  (cytosol)
   Genes: BPNJPA_01120

29. 3-oxoacyl-[acyl-carrier-protein] synthase (n-C16:1), EC 2.3.1.179, 2.3.1.41
   H+ + Malonyl-acyl-carrierprotein- + Tetradecenoyl-ACP → CO2 + ACP + 3-oxo-cis-palm-9-eoyl-[acyl-carrier protein]  (cytosol)
   Genes: BPNJPA_01105

30. 3-oxoacyl-[acyl-carrier-protein] reductase (n-C16:1), EC 1.1.1.100
   H+ + NADPH + 3-oxo-cis-palm-9-eoyl-[acyl-carrier protein] ⇌ NADP + (R)-3-hydroxy-cis-palm-9-eoyl-[acyl-carrier protein]  (cytosol)
   Genes: BPNJPA_01110 or BPNJPA_12635

31. 3-hydroxyacyl-[acyl-carrier-protein] dehydratase (n-C16:1), EC 4.2.1.59, 4.2.1.58, 4.2.1.60, 4.2.1.61
   (R)-3-hydroxy-cis-palm-9-eoyl-[acyl-carrier protein] → H2O + trans-3-cis-9-palmitoleoyl-[acyl-carrier protein]  (cytosol)
   Genes: BPNJPA_01095

32. enoyl-[acyl-carrier-protein] reductase (NADH) (n-C16:1), EC 1.3.1.9
   H+ + NADH + trans-3-cis-9-palmitoleoyl-[acyl-carrier protein] ⇌ NAD + Hexadecenoyl-ACP  (cytosol)
   Genes: BPNJPA_01120

33. 3-oxoacyl-[acyl-carrier-protein] synthase (n-C18:1), EC 2.3.1.179, 2.3.1.41
   H+ + Malonyl-acyl-carrierprotein- + Hexadecenoyl-ACP → CO2 + ACP + 3-oxo-cis-vacc-11-enoyl-[acyl-carrier protein]  (cytosol)
   Genes: BPNJPA_01105

34. 3-oxoacyl-[acyl-carrier-protein] reductase (n-C18:1), EC 1.1.1.100
   H+ + NADPH + 3-oxo-cis-vacc-11-enoyl-[acyl-carrier protein] ⇌ NADP + (R)-3-hydroxy-cis-vacc-11-enoyl-[acyl-carrier protein]  (cytosol)
   Genes: BPNJPA_01110 or BPNJPA_12635

35. 3-hydroxyacyl-[acyl-carrier-protein] dehydratase (n-C18:1), EC 4.2.1.59, 4.2.1.58, 4.2.1.60, 4.2.1.61
   (R)-3-hydroxy-cis-vacc-11-enoyl-[acyl-carrier protein] → H2O + trans-3-cis-11-vacceoyl-[acyl-carrier protein]  (cytosol)
   Genes: BPNJPA_01095

36. enoyl-[acyl-carrier-protein] reductase (NADH) (n-C18:1), EC 1.3.1.9
   H+ + NADH + trans-3-cis-11-vacceoyl-[acyl-carrier protein] ⇌ NAD + Octadecenoyl-ACP  (cytosol)
   Genes: BPNJPA_01120

37. 3-oxoacyl-[acyl-carrier-protein] synthase (n-C18:0), EC 2.3.1.179, 2.3.1.41
   H+ + Malonyl-acyl-carrierprotein- + Palmitoyl-ACP → CO2 + ACP + 3-Oxooctadecanoyl-[acyl-carrier protein]  (cytosol)
   Genes: BPNJPA_01105

38. 3-oxoacyl-[acyl-carrier-protein] reductase (n-C18:0), EC 1.1.1.100
   H+ + NADPH + 3-Oxooctadecanoyl-[acyl-carrier protein] ⇌ NADP + R-3-Hydroxyoctadecanoyl-acyl-carrierprotein-  (cytosol)
   Genes: BPNJPA_01110 or BPNJPA_12635

39. 3-hydroxyacyl-[acyl-carrier-protein] dehydratase (n-C18:0), EC 4.2.1.59, 4.2.1.58, 4.2.1.60, 4.2.1.61
   R-3-Hydroxyoctadecanoyl-acyl-carrierprotein- → H2O + trans-octadec-2-enoyl-[acyl-carrier protein]  (cytosol)
   Genes: BPNJPA_01095

40. b-ketoacyl synthetase (Iso-C14:0), EC 2.3.1.179, 2.3.1.41
   12 H+ + 8 NADPH + 4 Malonyl-acyl-carrierprotein- + Iso-C6:0 ACP → 4 H2O + 4 CO2 + 8 NADP + 4 ACP + Iso-C14:0 ACP  (cytosol)
   Genes: BPNJPA_01105

41. b-ketoacyl synthetase (Iso-C15:0), EC 2.3.1.179, 2.3.1.41
   12 H+ + 8 NADPH + 4 Malonyl-acyl-carrierprotein- + Iso-C7:0 ACP → 4 H2O + 4 CO2 + 8 NADP + 4 ACP + iso-C15:0 ACP  (cytosol)
   Genes: BPNJPA_01105

42. b-ketoacyl synthetase (C15:0), EC 2.3.1.179, 2.3.1.41
   15 H+ + 10 NADPH + 5 Malonyl-acyl-carrierprotein- + Fatty Acid (n-C5:0 ACP) → 5 H2O + 5 CO2 + 10 NADP + 5 ACP + pentadecanoyl-ACP (n-C15:0ACP)  (cytosol)
   Genes: BPNJPA_01105

43. b-ketoacyl synthetase (Iso-C16:0), EC 2.3.1.179, 2.3.1.41
   15 H+ + 10 NADPH + 5 Malonyl-acyl-carrierprotein- + Iso-C6:0 ACP → 5 H2O + 5 CO2 + 10 NADP + 5 ACP + Iso-C16:0 ACP  (cytosol)
   Genes: BPNJPA_01105

44. b-ketoacyl synthetase (C17:0), EC 2.3.1.179, 2.3.1.41
   18 H+ + 12 NADPH + 6 Malonyl-acyl-carrierprotein- + Fatty Acid (n-C5:0 ACP) → 6 H2O + 6 CO2 + 12 NADP + 6 ACP + heptadecanoyl-ACP (n-C17:0ACP)  (cytosol)
   Genes: BPNJPA_01105

45. (3R)-3-Hydroxybutanoyl-[acyl-carrier-protein] hydro-lyase, EC 4.2.1.59, 4.2.1.58, 4.2.1.60, 4.2.1.61
   (R)-3-Hydroxybutanoyl-[acyl-carrier protein] → H2O + But-2-enoyl-[acyl-carrier protein]  (cytosol)
   Genes: BPNJPA_01095

46. Butyryl-[acyl-carrier protein]:malonyl-CoA C-acyltransferase(decarboxylating, oxoacyl- and enoyl-reducing), EC 1.3.1.9
   H+ + NADH + But-2-enoyl-[acyl-carrier protein] → NAD + Butyryl-ACP  (cytosol)
   Genes: BPNJPA_01110 or BPNJPA_01115 or BPNJPA_01120 or BPNJPA_11620 or BPNJPA_12685

47. 3-hydroxyacyl-[acyl-carrier-protein] dehydratase (n-C4:0), EC 4.2.1.59, 4.2.1.58, 4.2.1.60, 4.2.1.61
   (R)-3-Hydroxyacyl-[acyl-carrier protein] ⇌ H2O + But-2-enoyl-[acyl-carrier protein]  (cytosol)
   Genes: BPNJPA_01095

48. (3R)-3-Hydroxybutanoyl-[acyl-carrier-protein] hydro-lyase, EC 2.3.1.85, 2.3.1.86
   D-3-Hydroxyhexanoyl-[acp] ⇌ H2O + (2E)-Hexenoyl-[acp]  (cytosol)
   Genes: BPNJPA_01095 or BPNJPA_01110 or BPNJPA_01115 or BPNJPA_11620 or BPNJPA_12685

49. Hexanoyl-[acyl-carrier protein]:malonyl-CoA C-acyltransferase(decarboxylating, oxoacyl- and enoyl-reducing), EC 1.3.1.9
   H+ + NADH + (2E)-Hexenoyl-[acp] → NAD + Hexanoyl-ACP  (cytosol)
   Genes: BPNJPA_01110 or BPNJPA_01115 or BPNJPA_01120 or BPNJPA_11620 or BPNJPA_12685

50. (3R)-3-Hydroxypalmitoyl-[acyl-carrier-protein] hydro-lyase, EC 2.3.1.85, 2.3.1.86
   R-3-hydroxypalmitoyl-acyl-carrierprotein- ⇌ H2O + (2E)-Hexadecenoyl-[acp]  (cytosol)
   Genes: BPNJPA_01095 or BPNJPA_01110 or BPNJPA_01115 or BPNJPA_11620 or BPNJPA_12685

51. Hexadecanoyl-[acyl-carrier protein]:malonyl-CoA C-acyltransferase(decarboxylating, oxoacyl- and enoyl-reducing), EC 1.3.1.9
   H+ + NADH + (2E)-Hexadecenoyl-[acp] → NAD + hexadecanoyl-acp  (cytosol)
   Genes: BPNJPA_01110 or BPNJPA_01115 or BPNJPA_01120 or BPNJPA_11620 or BPNJPA_12685

52. trans hexadecenoyl-[acp] reductase, EC 1.3.1.9
   H+ + NADH + (2E)-Hexadecenoyl-[acp] → NAD + Palmitoyl-ACP  (cytosol)
   Genes: BPNJPA_01120

53. (3R)-3-Hydroxybutanoyl-[acyl-carrier-protein] hydro-lyase, EC 2.3.1.85, 2.3.1.86
   (R)-3-Hydroxyoctanoyl-[acyl-carrier protein] → H2O + (2E)-Octenoyl-[acp]  (cytosol)
   Genes: BPNJPA_01095 or BPNJPA_01110 or BPNJPA_01115 or BPNJPA_11620 or BPNJPA_12685

54. Octanoyl-[acyl-carrier protein]:malonyl-CoA C-acyltransferase(decarboxylating, oxoacyl- and enoyl-reducing), EC 1.3.1.9
   H+ + NADH + (2E)-Octenoyl-[acp] → NAD + Octanoyl-ACP  (cytosol)
   Genes: BPNJPA_01110 or BPNJPA_01115 or BPNJPA_01120 or BPNJPA_11620 or BPNJPA_12685

55. (3R)-3-Hydroxypalmitoyl-[acyl-carrier-protein] hydro-lyase, EC 2.3.1.85, 2.3.1.86
   HMA ⇌ H2O + (2E)-Tetradecenoyl-[acp]  (cytosol)
   Genes: BPNJPA_01095 or BPNJPA_01110 or BPNJPA_01115 or BPNJPA_11620 or BPNJPA_12685

56. Tetradecanoyl-[acyl-carrier protein]:malonyl-CoA C-acyltransferase(decarboxylating, oxoacyl- and enoyl-reducing), EC 1.3.1.9
   H+ + NADH + (2E)-Tetradecenoyl-[acp] → NAD + Myristoyl-ACP  (cytosol)
   Genes: BPNJPA_01110 or BPNJPA_01115 or BPNJPA_01120 or BPNJPA_11620 or BPNJPA_12685

57. acyl-[acyl-carrier-protein]:NAD+ oxidoreductase, EC 1.3.1.9
   H+ + NADH + trans-2,3-Dehydroacyl-[acyl-carrier protein] → NAD + Acyl-[acyl-carrier protein]  (cytosol)
   Genes: BPNJPA_01120

58. (3R)-3-Hydroxypalmitoyl-[acyl-carrier protein] hydro-lyase, EC 4.2.1.59, 4.2.1.58, 4.2.1.60, 4.2.1.61
   R-3-hydroxypalmitoyl-acyl-carrierprotein- ⇌ H2O + 2-Hexadecenoyl-[acyl-carrier protein]  (cytosol)
   Genes: BPNJPA_01095

59. rxn07579, EC 1.3.1.9
   H+ + NADH + (2E)-Octadecenoyl-[acp] → NAD + Stearoyl-[acyl-carrier protein]  (cytosol)
   Genes: BPNJPA_01120

60. butanoyl-CoA:carbon-dioxide ligase (ADP-forming), EC 6.4.1.3
   4 H+ + ATP + H2CO3 + Butyryl-CoA → Phosphate + ADP + Ethylmalonyl-CoA  (cytosol)
   Genes: BPNJPA_07110